Reactions with no subsystem in Bacillus cereus (strain AH820) (part 14 of 76)
Subsystem of Path2Models BMID000000140499, a genome-scale metabolic model of Bacillus cereus (strain AH820). It holds 771 reactions and 20000 genes.

reaction | equation | compartment | EC | gene rule | PMID
(continued) or MetaCyc_GHSL_1385_MONOMER_1297 or MetaCyc_GHSL_1385_MONOMER_1298 or MetaCyc_GHSL_1385_MONOMER_1299 or MetaCyc_GHSL_1385_MONOMER_1300 or MetaCyc_GHSL_1385_MONOMER_1301 or MetaCyc_GHSL_1385_MONOMER_1302 or MetaCyc_GHSL_1385_MONOMER_1303 or MetaCyc_GHSL_1385_MONOMER_1304 or MetaCyc_GHSL_1385_MONOMER_1305 or MetaCyc_GHSL_1385_MONOMER_1306 or MetaCyc_GHSL_1385_MONOMER_1307 or MetaCyc_GHSL_1385_MONOMER_1308 or MetaCyc_GHSL_1385_MONOMER_1309 or MetaCyc_GHSL_1385_MONOMER_1310 or MetaCyc_GHSL_1385_MONOMER_1311 or MetaCyc_GHSL_1385_MONOMER_1312 or MetaCyc_GHSL_1385_MONOMER_1313 or MetaCyc_GHSL_1385_MONOMER_1314 or MetaCyc_GHSL_1385_MONOMER_1315 or MetaCyc_GHSL_1385_MONOMER_1316 or MetaCyc_GHSL_1385_MONOMER_1317 or MetaCyc_GHSL_1385_MONOMER_1318 or MetaCyc_GHSL_1385_MONOMER_1319 or MetaCyc_GHSL_1385_MONOMER_1320 or MetaCyc_GHSL_1385_MONOMER_1321 or MetaCyc_GHSL_1385_MONOMER_1322 or MetaCyc_GHSL_1385_MONOMER_1323 or MetaCyc_GHSL_1385_MONOMER_1324 or MetaCyc_GHSL_1385_MONOMER_1325 or MetaCyc_GHSL_1385_MONOMER_1326 or MetaCyc_GHSL_1385_MONOMER_1327 or MetaCyc_GHSL_1385_MONOMER_1328 or MetaCyc_GHSL_1385_MONOMER_1329 or MetaCyc_GHSL_1385_MONOMER_1330 or MetaCyc_GHSL_1385_MONOMER_1331 or MetaCyc_GHSL_1385_MONOMER_1332 or MetaCyc_GHSL_1385_MONOMER_1333 or MetaCyc_GHSL_1385_MONOMER_1334 or MetaCyc_GHSL_1385_MONOMER_1335 or MetaCyc_GHSL_1385_MONOMER_1336 or MetaCyc_GHSL_1385_MONOMER_1337 or MetaCyc_GHSL_1385_MONOMER_1338 or MetaCyc_GHSL_1385_MONOMER_1339 or MetaCyc_GHSL_1385_MONOMER_1340 or MetaCyc_GHSL_1385_MONOMER_1341 or MetaCyc_GHSL_1385_MONOMER_1342 or MetaCyc_GHSL_1385_MONOMER_1343 or MetaCyc_GHSL_1385_MONOMER_1344 or MetaCyc_GHSL_1385_MONOMER_1345 or MetaCyc_GHSL_1385_MONOMER_1346 or MetaCyc_GHSL_1385_MONOMER_1347 or MetaCyc_GHSL_1385_MONOMER_1348 or MetaCyc_GHSL_1385_MONOMER_1349 or MetaCyc_GHSL_1385_MONOMER_1350 or MetaCyc_GHSL_1385_MONOMER_1351 or MetaCyc_GHSL_1385_MONOMER_1352 or MetaCyc_GHSL_1385_MONOMER_1353 or MetaCyc_GHSL_1385_MONOMER_1354 or MetaCyc_GHSL_1385_MONOMER_1355 or MetaCyc_GHSL_1385_MONOMER_1356 or MetaCyc_GHSL_1385_MONOMER_1357 or MetaCyc_GHSL_1385_MONOMER_1358 or MetaCyc_GHSL_1385_MONOMER_1359 or MetaCyc_GHSL_1385_MONOMER_1360 or MetaCyc_GHSL_1385_MONOMER_1361 or MetaCyc_GHSL_1385_MONOMER_1362 or MetaCyc_GHSL_1385_MONOMER_1363 or MetaCyc_GHSL_1385_MONOMER_1364 or MetaCyc_GHSL_1385_MONOMER_1365 or MetaCyc_GHSL_1385_MONOMER_1366 or MetaCyc_GHSL_1385_MONOMER_1367 or MetaCyc_GHSL_1385_MONOMER_1368 or MetaCyc_GHSL_1385_MONOMER_1369 or MetaCyc_GHSL_1385_MONOMER_1370 or MetaCyc_GHSL_1385_MONOMER_1371 or MetaCyc_GHSL_1385_MONOMER_1372 or MetaCyc_GHSL_1385_MONOMER_1373 or MetaCyc_GHSL_1385_MONOMER_1374 or MetaCyc_GHSL_1385_MONOMER_1375 or MetaCyc_GHSL_1385_MONOMER_1376 or MetaCyc_GHSL_1385_MONOMER_1377 or MetaCyc_GHSL_1385_MONOMER_1378 or MetaCyc_GHSL_1385_MONOMER_1379 or MetaCyc_GHSL_1385_MONOMER_1380 or MetaCyc_GHSL_1385_MONOMER_1381 or MetaCyc_GHSL_1385_MONOMER_1382 or MetaCyc_GHSL_1385_MONOMER_1383 or MetaCyc_GHSL_1385_MONOMER_1384 or MetaCyc_GHSL_1385_MONOMER_1385 or MetaCyc_GHSL_1385_MONOMER_1386 or MetaCyc_GHSL_1385_MONOMER_1387 or MetaCyc_GHSL_1385_MONOMER_1388 or MetaCyc_GHSL_1385_MONOMER_1389 or MetaCyc_GHSL_1385_MONOMER_1390 or MetaCyc_GHSL_1385_MONOMER_1391 or MetaCyc_GHSL_1385_MONOMER_1392 or MetaCyc_GHSL_1385_MONOMER_1393 or MetaCyc_GHSL_1385_MONOMER_1394 or MetaCyc_GHSL_1385_MONOMER_1395 or MetaCyc_GHSL_1385_MONOMER_1396 or MetaCyc_GHSL_1385_MONOMER_1397 or MetaCyc_GHSL_1385_MONOMER_1398 or MetaCyc_GHSL_1385_MONOMER_1399 or MetaCyc_GHSL_1385_MONOMER_1400 or MetaCyc_GHSL_1385_MONOMER_1401 or MetaCyc_GHSL_1385_MONOMER_1402 or MetaCyc_GHSL_1385_MONOMER_1403 or MetaCyc_GHSL_1385_MONOMER_1404 or MetaCyc_GHSL_1385_MONOMER_1405 or MetaCyc_GHSL_1385_MONOMER_1406 or MetaCyc_GHSL_1385_MONOMER_1407 or MetaCyc_GHSL_1385_MONOMER_1408 or MetaCyc_GHSL_1385_MONOMER_1409 or MetaCyc_GHSL_1385_MONOMER_1410 or MetaCyc_GHSL_1385_MONOMER_1411 or MetaCyc_GHSL_1385_MONOMER_1412 or MetaCyc_GHSL_1385_MONOMER_1413 or MetaCyc_GHSL_1385_MONOMER_1414 or MetaCyc_GHSL_1385_MONOMER_1415 or MetaCyc_GHSL_1385_MONOMER_1416 or MetaCyc_GHSL_1385_MONOMER_1417 or MetaCyc_GHSL_1385_MONOMER_1418 or MetaCyc_GHSL_1385_MONOMER_1419 or MetaCyc_GHSL_1385_MONOMER_1420 or MetaCyc_GHSL_1385_MONOMER_1421 or MetaCyc_GHSL_1385_MONOMER_1422 or MetaCyc_GHSL_1385_MONOMER_1423 or MetaCyc_GHSL_1385_MONOMER_1424 or MetaCyc_GHSL_1385_MONOMER_1425 or MetaCyc_GHSL_1385_MONOMER_1426 or MetaCyc_GHSL_1385_MONOMER_1427 or MetaCyc_GHSL_1385_MONOMER_1428 or MetaCyc_GHSL_1385_MONOMER_1429 or MetaCyc_GHSL_1385_MONOMER_1430 or MetaCyc_GHSL_1385_MONOMER_1431 or MetaCyc_GHSL_1385_MONOMER_1432 or MetaCyc_GHSL_1385_MONOMER_1433 or MetaCyc_GHSL_1385_MONOMER_1434 or MetaCyc_GHSL_1385_MONOMER_1435 or MetaCyc_GHSL_1385_MONOMER_1436 or MetaCyc_GHSL_1385_MONOMER_1437 or MetaCyc_GHSL_1385_MONOMER_1438 or MetaCyc_GHSL_1385_MONOMER_1439 or MetaCyc_GHSL_1385_MONOMER_1440 or MetaCyc_GHSL_1385_MONOMER_1441 or MetaCyc_GHSL_1385_MONOMER_1442 or MetaCyc_GHSL_1385_MONOMER_1443 or MetaCyc_GHSL_1385_MONOMER_1444 or MetaCyc_GHSL_1385_MONOMER_1445 or MetaCyc_GHSL_1385_MONOMER_1446 or MetaCyc_GHSL_1385_MONOMER_1447 or MetaCyc_GHSL_1385_MONOMER_1448 or MetaCyc_GHSL_1385_MONOMER_1449 or MetaCyc_GHSL_1385_MONOMER_1450 or MetaCyc_GHSL_1385_MONOMER_1451 or MetaCyc_GHSL_1385_MONOMER_1452 or MetaCyc_GHSL_1385_MONOMER_1453 or MetaCyc_GHSL_1385_MONOMER_1454 or MetaCyc_GHSL_1385_MONOMER_1455 or MetaCyc_GHSL_1385_MONOMER_1456 or MetaCyc_GHSL_1385_MONOMER_1457 or MetaCyc_GHSL_1385_MONOMER_1458 or MetaCyc_GHSL_1385_MONOMER_1459 or MetaCyc_GHSL_1385_MONOMER_1460 or MetaCyc_GHSL_1385_MONOMER_1461 or MetaCyc_GHSL_1385_MONOMER_1462 or MetaCyc_GHSL_1385_MONOMER_1463 or MetaCyc_GHSL_1385_MONOMER_1464 or MetaCyc_GHSL_1385_MONOMER_1465 or MetaCyc_GHSL_1385_MONOMER_1466 or MetaCyc_GHSL_1385_MONOMER_1467 or MetaCyc_GHSL_1385_MONOMER_1468 or MetaCyc_GHSL_1385_MONOMER_1469 or MetaCyc_GHSL_1385_MONOMER_1470 or MetaCyc_GHSL_1385_MONOMER_1471 or MetaCyc_GHSL_1385_MONOMER_1472 or MetaCyc_GHSL_1385_MONOMER_1473 or MetaCyc_GHSL_1385_MONOMER_1474 or MetaCyc_GHSL_1385_MONOMER_1475 or MetaCyc_GHSL_1385_MONOMER_1476 or MetaCyc_GHSL_1385_MONOMER_1477 or MetaCyc_GHSL_1385_MONOMER_1478 or MetaCyc_GHSL_1385_MONOMER_1479 or MetaCyc_GHSL_1385_MONOMER_1480 or MetaCyc_GHSL_1385_MONOMER_1481 or MetaCyc_GHSL_1385_MONOMER_1482 or MetaCyc_GHSL_1385_MONOMER_1483 or MetaCyc_GHSL_1385_MONOMER_1484 or MetaCyc_GHSL_1385_MONOMER_1485 or MetaCyc_GHSL_1385_MONOMER_1486 or MetaCyc_GHSL_1385_MONOMER_1487 or MetaCyc_GHSL_1385_MONOMER_1488 or MetaCyc_GHSL_1385_MONOMER_1489 or MetaCyc_GHSL_1385_MONOMER_1490 or MetaCyc_GHSL_1385_MONOMER_1491 or MetaCyc_GHSL_1385_MONOMER_1492 or MetaCyc_GHSL_1385_MONOMER_1493 or MetaCyc_GHSL_1385_MONOMER_1494 or MetaCyc_GHSL_1385_MONOMER_1495 or MetaCyc_GHSL_1385_MONOMER_1496 or MetaCyc_GHSL_1385_MONOMER_1497 or MetaCyc_GHSL_1385_MONOMER_1498 or MetaCyc_GHSL_1385_MONOMER_1499 or MetaCyc_GHSL_1385_MONOMER_1500 or MetaCyc_GHSL_1385_MONOMER_1501 or MetaCyc_GHSL_1385_MONOMER_1502 or MetaCyc_GHSL_1385_MONOMER_1503 or MetaCyc_GHSL_1385_MONOMER_1504 or MetaCyc_GHSL_1385_MONOMER_1505 or MetaCyc_GHSL_1385_MONOMER_1506 or MetaCyc_GHSL_1385_MONOMER_1507 or MetaCyc_GHSL_1385_MONOMER_1508 or MetaCyc_GHSL_1385_MONOMER_1509 or MetaCyc_GHSL_1385_MONOMER_1510 or MetaCyc_GHSL_1385_MONOMER_1511 or MetaCyc_GHSL_1385_MONOMER_1512 or MetaCyc_GHSL_1385_MONOMER_1513 or MetaCyc_GHSL_1385_MONOMER_1514 or MetaCyc_GHSL_1385_MONOMER_1515 or MetaCyc_GHSL_1385_MONOMER_1516 or MetaCyc_GHSL_1385_MONOMER_1517 or MetaCyc_GHSL_1385_MONOMER_1518 or MetaCyc_GHSL_1385_MONOMER_1519 or MetaCyc_GHSL_1385_MONOMER_1520 or MetaCyc_GHSL_1385_MONOMER_1521 or MetaCyc_GHSL_1385_MONOMER_1522 or MetaCyc_GHSL_1385_MONOMER_1523 or MetaCyc_GHSL_1385_MONOMER_1524 or MetaCyc_GHSL_1385_MONOMER_1525 or MetaCyc_GHSL_1385_MONOMER_1526 or MetaCyc_GHSL_1385_MONOMER_1527 or MetaCyc_GHSL_1385_MONOMER_1528 or MetaCyc_GHSL_1385_MONOMER_1529 or MetaCyc_GHSL_1385_MONOMER_1530 or MetaCyc_GHSL_1385_MONOMER_1531 or MetaCyc_GHSL_1385_MONOMER_1532 or MetaCyc_GHSL_1385_MONOMER_1533 or MetaCyc_GHSL_1385_MONOMER_1534 or MetaCyc_GHSL_1385_MONOMER_1535 or MetaCyc_GHSL_1385_MONOMER_1536 or MetaCyc_GHSL_1385_MONOMER_1537 or MetaCyc_GHSL_1385_MONOMER_1538 or MetaCyc_GHSL_1385_MONOMER_1539 or MetaCyc_GHSL_1385_MONOMER_1540 or MetaCyc_GHSL_1385_MONOMER_1541 or MetaCyc_GHSL_1385_MONOMER_1542 or MetaCyc_GHSL_1385_MONOMER_1543 or MetaCyc_GHSL_1385_MONOMER_1544 or MetaCyc_GHSL_1385_MONOMER_1545 or MetaCyc_GHSL_1385_MONOMER_1546 or MetaCyc_GHSL_1385_MONOMER_1547 or MetaCyc_GHSL_1385_MONOMER_1548 or MetaCyc_GHSL_1385_MONOMER_1549 or MetaCyc_GHSL_1385_MONOMER_1550 or MetaCyc_GHSL_1385_MONOMER_1551 or MetaCyc_GHSL_1385_MONOMER_1552 or MetaCyc_GHSL_1385_MONOMER_1553 or MetaCyc_GHSL_1385_MONOMER_1554 or MetaCyc_GHSL_1385_MONOMER_1555 or MetaCyc_GHSL_1385_MONOMER_1556 or MetaCyc_GHSL_1385_MONOMER_1557 or MetaCyc_GHSL_1385_MONOMER_1558 or MetaCyc_GHSL_1385_MONOMER_1559 or MetaCyc_GHSL_1385_MONOMER_1560 or MetaCyc_GHSL_1385_MONOMER_1561 or MetaCyc_GHSL_1385_MONOMER_1562 or MetaCyc_GHSL_1385_MONOMER_1563 or MetaCyc_GHSL_1385_MONOMER_1564 or MetaCyc_GHSL_1385_MONOMER_1565 or MetaCyc_GHSL_1385_MONOMER_1566 or MetaCyc_GHSL_1385_MONOMER_1567 or MetaCyc_GHSL_1385_MONOMER_1568 or MetaCyc_GHSL_1385_MONOMER_1569 or MetaCyc_GHSL_1385_MONOMER_1570 or MetaCyc_GHSL_1385_MONOMER_1571 or MetaCyc_GHSL_1385_MONOMER_1572 or MetaCyc_GHSL_1385_MONOMER_1573 or MetaCyc_GHSL_1385_MONOMER_1574 or MetaCyc_GHSL_1385_MONOMER_1575 or MetaCyc_GHSL_1385_MONOMER_1576 or MetaCyc_GHSL_1385_MONOMER_1577 or MetaCyc_GHSL_1385_MONOMER_1578 or MetaCyc_GHSL_1385_MONOMER_1579 or MetaCyc_GHSL_1385_MONOMER_1580 or MetaCyc_GHSL_1385_MONOMER_1581 or MetaCyc_GHSL_1385_MONOMER_1582 or MetaCyc_GHSL_1385_MONOMER_1583 or MetaCyc_GHSL_1385_MONOMER_1584 or MetaCyc_GHSL_1385_MONOMER_1585 or MetaCyc_GHSL_1385_MONOMER_1586 or MetaCyc_GHSL_1385_MONOMER_1587 or MetaCyc_GHSL_1385_MONOMER_1588 or MetaCyc_GHSL_1385_MONOMER_1589 or MetaCyc_GHSL_1385_MONOMER_1590 or MetaCyc_GHSL_1385_MONOMER_1591 or MetaCyc_GHSL_1385_MONOMER_1592 or MetaCyc_GHSL_1385_MONOMER_1593 or MetaCyc_GHSL_1385_MONOMER_1594 or MetaCyc_GHSL_1385_MONOMER_1595 or MetaCyc_GHSL_1385_MONOMER_1596 or MetaCyc_GHSL_1385_MONOMER_1597 or MetaCyc_GHSL_1385_MONOMER_1598 or MetaCyc_GHSL_1385_MONOMER_1599 or MetaCyc_GHSL_1385_MONOMER_1600 or MetaCyc_GHSL_1385_MONOMER_1601 or MetaCyc_GHSL_1385_MONOMER_1602 or MetaCyc_GHSL_1385_MONOMER_1603 or MetaCyc_GHSL_1385_MONOMER_1604 or MetaCyc_GHSL_1385_MONOMER_1605 or MetaCyc_GHSL_1385_MONOMER_1606 or MetaCyc_GHSL_1385_MONOMER_1607 or MetaCyc_GHSL_1385_MONOMER_1608 or MetaCyc_GHSL_1385_MONOMER_1609 or MetaCyc_GHSL_1385_MONOMER_1610 or MetaCyc_GHSL_1385_MONOMER_1611 or MetaCyc_GHSL_1385_MONOMER_1612 or MetaCyc_GHSL_1385_MONOMER_1613 or MetaCyc_GHSL_1385_MONOMER_1614 or MetaCyc_GHSL_1385_MONOMER_1615 or MetaCyc_GHSL_1385_MONOMER_1616 or MetaCyc_GHSL_1385_MONOMER_1617 or MetaCyc_GHSL_1385_MONOMER_1618 or MetaCyc_GHSL_1385_MONOMER_1619 or MetaCyc_GHSL_1385_MONOMER_1620 or MetaCyc_GHSL_1385_MONOMER_1621 or MetaCyc_GHSL_1385_MONOMER_1622 or MetaCyc_GHSL_1385_MONOMER_1623 or MetaCyc_GHSL_1385_MONOMER_1624 or MetaCyc_GHSL_1385_MONOMER_1625 or MetaCyc_GHSL_1385_MONOMER_1626 or MetaCyc_GHSL_1385_MONOMER_1627 or MetaCyc_GHSL_1385_MONOMER_1628 or MetaCyc_GHSL_1385_MONOMER_1629 or MetaCyc_GHSL_1385_MONOMER_1630 or MetaCyc_GHSL_1385_MONOMER_1631 or MetaCyc_GHSL_1385_MONOMER_1632 or MetaCyc_GHSL_1385_MONOMER_1633 or MetaCyc_GHSL_1385_MONOMER_1634 or MetaCyc_GHSL_1385_MONOMER_1635 or MetaCyc_GHSL_1385_MONOMER_1636 or MetaCyc_GHSL_1385_MONOMER_1637 or MetaCyc_GHSL_1385_MONOMER_1638 or MetaCyc_GHSL_1385_MONOMER_1639 or MetaCyc_GHSL_1385_MONOMER_1640 or MetaCyc_GHSL_1385_MONOMER_1641 or MetaCyc_GHSL_1385_MONOMER_1642 or MetaCyc_GHSL_1385_MONOMER_1643 or MetaCyc_GHSL_1385_MONOMER_1644 or MetaCyc_GHSL_1385_MONOMER_1645 or MetaCyc_GHSL_1385_MONOMER_1646 or MetaCyc_GHSL_1385_MONOMER_1647 or MetaCyc_GHSL_1385_MONOMER_1648 or MetaCyc_GHSL_1385_MONOMER_1649 or MetaCyc_GHSL_1385_MONOMER_1650 or MetaCyc_GHSL_1385_MONOMER_1651 or MetaCyc_GHSL_1385_MONOMER_1652 or MetaCyc_GHSL_1385_MONOMER_1653 or MetaCyc_GHSL_1385_MONOMER_1654 or MetaCyc_GHSL_1385_MONOMER_1655 or MetaCyc_GHSL_1385_MONOMER_1656 or MetaCyc_GHSL_1385_MONOMER_1657 or MetaCyc_GHSL_1385_MONOMER_1658 or MetaCyc_GHSL_1385_MONOMER_1659 or MetaCyc_GHSL_1385_MONOMER_1660 or MetaCyc_GHSL_1385_MONOMER_1661 or MetaCyc_GHSL_1385_MONOMER_1662 or MetaCyc_GHSL_1385_MONOMER_1663 or MetaCyc_GHSL_1385_MONOMER_1664 or MetaCyc_GHSL_1385_MONOMER_1665 or MetaCyc_GHSL_1385_MONOMER_1666 or MetaCyc_GHSL_1385_MONOMER_1667 or MetaCyc_GHSL_1385_MONOMER_1668 or MetaCyc_GHSL_1385_MONOMER_1669 or MetaCyc_GHSL_1385_MONOMER_1670 or MetaCyc_GHSL_1385_MONOMER_1671 or MetaCyc_GHSL_1385_MONOMER_1672 or MetaCyc_GHSL_1385_MONOMER_1673 or MetaCyc_GHSL_1385_MONOMER_1674 or MetaCyc_GHSL_1385_MONOMER_1675 or MetaCyc_GHSL_1385_MONOMER_1676 or MetaCyc_GHSL_1385_MONOMER_1677 or MetaCyc_GHSL_1385_MONOMER_1678 or MetaCyc_GHSL_1385_MONOMER_1679 or MetaCyc_GHSL_1385_MONOMER_1680 or MetaCyc_GHSL_1385_MONOMER_1681 or MetaCyc_GHSL_1385_MONOMER_1682 or MetaCyc_GHSL_1385_MONOMER_1683 or MetaCyc_GHSL_1385_MONOMER_1684 or MetaCyc_GHSL_1385_MONOMER_1685 or MetaCyc_GHSL_1385_MONOMER_1686 or MetaCyc_GHSL_1385_MONOMER_1687 or MetaCyc_GHSL_1385_MONOMER_1688 or MetaCyc_GHSL_1385_MONOMER_1689 or MetaCyc_GHSL_1385_MONOMER_1690 or MetaCyc_GHSL_1385_MONOMER_1691 or MetaCyc_GHSL_1385_MONOMER_1692 or MetaCyc_GHSL_1385_MONOMER_1693 or MetaCyc_GHSL_1385_MONOMER_1694 or MetaCyc_GHSL_1385_MONOMER_1695 or MetaCyc_GHSL_1385_MONOMER_1696 or MetaCyc_GHSL_1385_MONOMER_1697 or MetaCyc_GHSL_1385_MONOMER_1698 or MetaCyc_GHSL_1385_MONOMER_1699 or MetaCyc_GHSL_1385_MONOMER_1700 or MetaCyc_GHSL_1385_MONOMER_1701 or MetaCyc_GHSL_1385_MONOMER_1702 or MetaCyc_GHSL_1385_MONOMER_1703 or MetaCyc_GHSL_1385_MONOMER_1704 or MetaCyc_GHSL_1385_MONOMER_1705 or MetaCyc_GHSL_1385_MONOMER_1706 or MetaCyc_GHSL_1385_MONOMER_1707 or MetaCyc_GHSL_1385_MONOMER_1708 or MetaCyc_GHSL_1385_MONOMER_1709 or MetaCyc_GHSL_1385_MONOMER_1710 or MetaCyc_GHSL_1385_MONOMER_1711 or MetaCyc_GHSL_1385_MONOMER_1712 or MetaCyc_GHSL_1385_MONOMER_1713 or MetaCyc_GHSL_1385_MONOMER_1714 or MetaCyc_GHSL_1385_MONOMER_1715 or MetaCyc_GHSL_1385_MONOMER_1716 or MetaCyc_GHSL_1385_MONOMER_1717 or MetaCyc_GHSL_1385_MONOMER_1718 or MetaCyc_GHSL_1385_MONOMER_1719 or MetaCyc_GHSL_1385_MONOMER_1720 or MetaCyc_GHSL_1385_MONOMER_1721 or MetaCyc_GHSL_1385_MONOMER_1722 or MetaCyc_GHSL_1385_MONOMER_1723 or MetaCyc_GHSL_1385_MONOMER_1724 or MetaCyc_GHSL_1385_MONOMER_1725 or MetaCyc_GHSL_1385_MONOMER_1726 or MetaCyc_GHSL_1385_MONOMER_1727 or MetaCyc_GHSL_1385_MONOMER_1728 or MetaCyc_GHSL_1385_MONOMER_1729 or MetaCyc_GHSL_1385_MONOMER_1730 or MetaCyc_GHSL_1385_MONOMER_1731 or MetaCyc_GHSL_1385_MONOMER_1732 or MetaCyc_GHSL_1385_MONOMER_1733 or MetaCyc_GHSL_1385_MONOMER_1734 or MetaCyc_GHSL_1385_MONOMER_1735 or MetaCyc_GHSL_1385_MONOMER_1736 or MetaCyc_GHSL_1385_MONOMER_1737 or MetaCyc_GHSL_1385_MONOMER_1738 or MetaCyc_GHSL_1385_MONOMER_1739 or MetaCyc_GHSL_1385_MONOMER_1740 or MetaCyc_GHSL_1385_MONOMER_1741 or MetaCyc_GHSL_1385_MONOMER_1742 or MetaCyc_GHSL_1385_MONOMER_1743 or MetaCyc_GHSL_1385_MONOMER_1744 or MetaCyc_GHSL_1385_MONOMER_1745 or MetaCyc_GHSL_1385_MONOMER_1746 or MetaCyc_GHSL_1385_MONOMER_1747 or MetaCyc_GHSL_1385_MONOMER_1748 or MetaCyc_GHSL_1385_MONOMER_1749 or MetaCyc_GHSL_1385_MONOMER_1750 or MetaCyc_GHSL_1385_MONOMER_1751 or MetaCyc_GHSL_1385_MONOMER_1752 or MetaCyc_GHSL_1385_MONOMER_1753 or MetaCyc_GHSL_1385_MONOMER_1754 or MetaCyc_GHSL_1385_MONOMER_1755 or MetaCyc_GHSL_1385_MONOMER_1756 or MetaCyc_GHSL_1385_MONOMER_1757 or MetaCyc_GHSL_1385_MONOMER_1758 or MetaCyc_GHSL_1385_MONOMER_1759 or MetaCyc_GHSL_1385_MONOMER_1760 or MetaCyc_GHSL_1385_MONOMER_1761 or MetaCyc_GHSL_1385_MONOMER_1762 or MetaCyc_GHSL_1385_MONOMER_1763 or MetaCyc_GHSL_1385_MONOMER_1764 or MetaCyc_GHSL_1385_MONOMER_1765 or MetaCyc_GHSL_1385_MONOMER_1766 or MetaCyc_GHSL_1385_MONOMER_1767 or MetaCyc_GHSL_1385_MONOMER_1768 or MetaCyc_GHSL_1385_MONOMER_1769 or MetaCyc_GHSL_1385_MONOMER_1770 or MetaCyc_GHSL_1385_MONOMER_1771 or MetaCyc_GHSL_1385_MONOMER_1772 or MetaCyc_GHSL_1385_MONOMER_1773 or MetaCyc_GHSL_1385_MONOMER_1774 or MetaCyc_GHSL_1385_MONOMER_1775 or MetaCyc_GHSL_1385_MONOMER_1776 or MetaCyc_GHSL_1385_MONOMER_1777 or MetaCyc_GHSL_1385_MONOMER_1778 or MetaCyc_GHSL_1385_MONOMER_1779 or MetaCyc_GHSL_1385_MONOMER_1780 or MetaCyc_GHSL_1385_MONOMER_1781 or MetaCyc_GHSL_1385_MONOMER_1782 or MetaCyc_GHSL_1385_MONOMER_1783 or MetaCyc_GHSL_1385_MONOMER_1784 or MetaCyc_GHSL_1385_MONOMER_1785 or MetaCyc_GHSL_1385_MONOMER_1786 or MetaCyc_GHSL_1385_MONOMER_1787 or MetaCyc_GHSL_1385_MONOMER_1788 or MetaCyc_GHSL_1385_MONOMER_1789 or MetaCyc_GHSL_1385_MONOMER_1790 or MetaCyc_GHSL_1385_MONOMER_1791 or MetaCyc_GHSL_1385_MONOMER_1792 or MetaCyc_GHSL_1385_MONOMER_1793 or MetaCyc_GHSL_1385_MONOMER_1794 or MetaCyc_GHSL_1385_MONOMER_1795 or MetaCyc_GHSL_1385_MONOMER_1796 or MetaCyc_GHSL_1385_MONOMER_1797 or MetaCyc_GHSL_1385_MONOMER_1798 or MetaCyc_GHSL_1385_MONOMER_1799 or MetaCyc_GHSL_1385_MONOMER_1800 or MetaCyc_GHSL_1385_MONOMER_1801 or MetaCyc_GHSL_1385_MONOMER_1802 or MetaCyc_GHSL_1385_MONOMER_1803 or MetaCyc_GHSL_1385_MONOMER_1804 or MetaCyc_GHSL_1385_MONOMER_1805 or MetaCyc_GHSL_1385_MONOMER_1806 or MetaCyc_GHSL_1385_MONOMER_1807 or MetaCyc_GHSL_1385_MONOMER_1808 or MetaCyc_GHSL_1385_MONOMER_1809 or MetaCyc_GHSL_1385_MONOMER_1810 or MetaCyc_GHSL_1385_MONOMER_1811 or MetaCyc_GHSL_1385_MONOMER_1812 or MetaCyc_GHSL_1385_MONOMER_1813 or MetaCyc_GHSL_1385_MONOMER_1814 or MetaCyc_GHSL_1385_MONOMER_1815 or MetaCyc_GHSL_1385_MONOMER_1816 or MetaCyc_GHSL_1385_MONOMER_1817 or MetaCyc_GHSL_1385_MONOMER_1818 or MetaCyc_GHSL_1385_MONOMER_1819 or MetaCyc_GHSL_1385_MONOMER_1820 or MetaCyc_GHSL_1385_MONOMER_1821 or MetaCyc_GHSL_1385_MONOMER_1822 or MetaCyc_GHSL_1385_MONOMER_1823 or MetaCyc_GHSL_1385_MONOMER_1824 or MetaCyc_GHSL_1385_MONOMER_1825 or MetaCyc_GHSL_1385_MONOMER_1826 or MetaCyc_GHSL_1385_MONOMER_1827 or MetaCyc_GHSL_1385_MONOMER_1828 or MetaCyc_GHSL_1385_MONOMER_1829 or MetaCyc_GHSL_1385_MONOMER_1830 or MetaCyc_GHSL_1385_MONOMER_1831 or MetaCyc_GHSL_1385_MONOMER_1832 or MetaCyc_GHSL_1385_MONOMER_1833 or MetaCyc_GHSL_1385_MONOMER_1834 or MetaCyc_GHSL_1385_MONOMER_1835 or MetaCyc_GHSL_1385_MONOMER_1836 or MetaCyc_GHSL_1385_MONOMER_1837 or MetaCyc_GHSL_1385_MONOMER_1838 or MetaCyc_GHSL_1385_MONOMER_1839 or MetaCyc_GHSL_1385_MONOMER_1840 or MetaCyc_GHSL_1385_MONOMER_1841 or MetaCyc_GHSL_1385_MONOMER_1842 or MetaCyc_GHSL_1385_MONOMER_1843 or MetaCyc_GHSL_1385_MONOMER_1844 or MetaCyc_GHSL_1385_MONOMER_1845 or MetaCyc_GHSL_1385_MONOMER_1846 or MetaCyc_GHSL_1385_MONOMER_1847 or MetaCyc_GHSL_1385_MONOMER_1848 or MetaCyc_GHSL_1385_MONOMER_1849 or MetaCyc_GHSL_1385_MONOMER_1850 or MetaCyc_GHSL_1385_MONOMER_1851 or MetaCyc_GHSL_1385_MONOMER_1852 or MetaCyc_GHSL_1385_MONOMER_1853 or MetaCyc_GHSL_1385_MONOMER_1854 or MetaCyc_GHSL_1385_MONOMER_1855 or MetaCyc_GHSL_1385_MONOMER_1856 or MetaCyc_GHSL_1385_MONOMER_1857 or MetaCyc_GHSL_1385_MONOMER_1858 or MetaCyc_GHSL_1385_MONOMER_1859 or MetaCyc_GHSL_1385_MONOMER_1860 or MetaCyc_GHSL_1385_MONOMER_1861 or MetaCyc_GHSL_1385_MONOMER_1862 or MetaCyc_GHSL_1385_MONOMER_1863 or MetaCyc_GHSL_1385_MONOMER_1864 or MetaCyc_GHSL_1385_MONOMER_1865 or MetaCyc_GHSL_1385_MONOMER_1866 or MetaCyc_GHSL_1385_MONOMER_1867 or MetaCyc_GHSL_1385_MONOMER_1868 or MetaCyc_GHSL_1385_MONOMER_1869 or MetaCyc_GHSL_1385_MONOMER_1870 or MetaCyc_GHSL_1385_MONOMER_1871 or MetaCyc_GHSL_1385_MONOMER_1872 or MetaCyc_GHSL_1385_MONOMER_1873 or MetaCyc_GHSL_1385_MONOMER_1874 or MetaCyc_GHSL_1385_MONOMER_1875 or MetaCyc_GHSL_1385_MONOMER_1876 or MetaCyc_GHSL_1385_MONOMER_1877 or MetaCyc_GHSL_1385_MONOMER_1878 or MetaCyc_GHSL_1385_MONOMER_1879 or MetaCyc_GHSL_1385_MONOMER_1880 or MetaCyc_GHSL_1385_MONOMER_1881 or MetaCyc_GHSL_1385_MONOMER_1882 or MetaCyc_GHSL_1385_MONOMER_1883